Fatty acid metabolism - Shewanella baltica OS117
KEGG pathway sbs01212
Organism: Shewanella baltica OS117 (Prokaryotes > Bacteria > other Gammaproteobacteria > Shewanella)
Projected from a reference pathway through KEGG orthologs, so not all of it need apply to this organism.
Only part of this genome's gene assignments is listed here.
Class: Pathway map

Fatty acid biosynthesis, elongation (module M00083, complete in this genome):
1) Acetyl-[acyl-carrier protein] + Malonyl-[acyl-carrier protein] => Acetoacetyl-[acp]. Acetyl-[acyl-carrier protein] + Malonyl-[acyl-carrier protein] <=> Acetoacetyl-[acp] + CO2 + Acyl-carrier protein (R04355, EC 2.3.1.179, 2.3.1.41). Catalysed by 3-oxoacyl-[acyl-carrier-protein] synthase I: Sbal117_0433, Sbal117_2882; 3-oxoacyl-[acyl-carrier-protein] synthase II: Sbal117_0430, Sbal117_1834.
2) Acetoacetyl-[acp] => (3R)-3-Hydroxybutanoyl-[acyl-carrier protein]. (3R)-3-Hydroxybutanoyl-[acyl-carrier protein] + NADP+ <=> Acetoacetyl-[acp] + NADPH + H+ (R04533, EC 1.1.1.100). Catalysed by 3-oxoacyl-[acyl-carrier protein] reductase: Sbal117_0157, Sbal117_0431, Sbal117_1611, Sbal117_1832, Sbal117_3099.
3) (3R)-3-Hydroxybutanoyl-[acyl-carrier protein] => But-2-enoyl-[acyl-carrier protein]. (3R)-3-Hydroxybutanoyl-[acyl-carrier protein] <=> But-2-enoyl-[acyl-carrier protein] + H2O (R04428, EC 4.2.1.59). Catalysed by 3-hydroxyacyl-[acyl-carrier protein] dehydratase / trans-2-decenoyl-[acyl-carrier protein] isomerase: Sbal117_2702; 3-hydroxyacyl-[acyl-carrier-protein] dehydratase: Sbal117_1570.
4) But-2-enoyl-[acyl-carrier protein] => Butyryl-[acp]. Butyryl-[acp] + NAD+ <=> But-2-enoyl-[acyl-carrier protein] + NADH + H+ (R04429, EC 1.3.1.9). Catalysed by enoyl-[acyl-carrier protein] reductase / trans-2-enoyl-CoA reductase (NAD+): Sbal117_1723.
5) Butyryl-[acp] + Malonyl-[acyl-carrier protein] => 3-Oxohexanoyl-[acp]. Butyryl-[acp] + Malonyl-[acyl-carrier protein] <=> 3-Oxohexanoyl-[acp] + CO2 + Acyl-carrier protein (R04952, EC 2.3.1.179, 2.3.1.41). Catalysed by 3-oxoacyl-[acyl-carrier-protein] synthase I: Sbal117_0433, Sbal117_2882; 3-oxoacyl-[acyl-carrier-protein] synthase II: Sbal117_0430, Sbal117_1834.
6) 3-Oxohexanoyl-[acp] => (3R)-3-Hydroxyhexanoyl-[acyl-carrier protein]. (3R)-3-Hydroxyhexanoyl-[acyl-carrier protein] + NADP+ <=> 3-Oxohexanoyl-[acp] + NADPH + H+ (R04953, EC 1.1.1.100). Catalysed by 3-oxoacyl-[acyl-carrier protein] reductase: Sbal117_0157, Sbal117_0431, Sbal117_1611, Sbal117_1832, Sbal117_3099.
7) (3R)-3-Hydroxyhexanoyl-[acyl-carrier protein] => trans-Hex-2-enoyl-[acp]. (3R)-3-Hydroxyhexanoyl-[acyl-carrier protein] <=> trans-Hex-2-enoyl-[acp] + H2O (R04954, EC 4.2.1.59). Catalysed by 3-hydroxyacyl-[acyl-carrier protein] dehydratase / trans-2-decenoyl-[acyl-carrier protein] isomerase: Sbal117_2702; 3-hydroxyacyl-[acyl-carrier-protein] dehydratase: Sbal117_1570.
8) trans-Hex-2-enoyl-[acp] => Hexanoyl-[acp]. Hexanoyl-[acp] + NAD+ <=> trans-Hex-2-enoyl-[acp] + NADH + H+ (R04955, EC 1.3.1.9). Catalysed by enoyl-[acyl-carrier protein] reductase / trans-2-enoyl-CoA reductase (NAD+): Sbal117_1723.
9) Hexanoyl-[acp] + Malonyl-[acyl-carrier protein] => 3-Oxooctanoyl-[acp]. Hexanoyl-[acp] + Malonyl-[acyl-carrier protein] <=> 3-Oxooctanoyl-[acp] + CO2 + Acyl-carrier protein (R04957, EC 2.3.1.179, 2.3.1.41). Catalysed by 3-oxoacyl-[acyl-carrier-protein] synthase I: Sbal117_0433, Sbal117_2882; 3-oxoacyl-[acyl-carrier-protein] synthase II: Sbal117_0430, Sbal117_1834.
10) 3-Oxooctanoyl-[acp] => (3R)-3-Hydroxyoctanoyl-[acyl-carrier protein]. (3R)-3-Hydroxyoctanoyl-[acyl-carrier protein] + NADP+ <=> 3-Oxooctanoyl-[acp] + NADPH + H+ (R04536, EC 1.1.1.100). Catalysed by 3-oxoacyl-[acyl-carrier protein] reductase: Sbal117_0157, Sbal117_0431, Sbal117_1611, Sbal117_1832, Sbal117_3099.
11) (3R)-3-Hydroxyoctanoyl-[acyl-carrier protein] => trans-Oct-2-enoyl-[acp]. (3R)-3-Hydroxyoctanoyl-[acyl-carrier protein] <=> trans-Oct-2-enoyl-[acp] + H2O (R04537, EC 4.2.1.59). Catalysed by 3-hydroxyacyl-[acyl-carrier protein] dehydratase / trans-2-decenoyl-[acyl-carrier protein] isomerase: Sbal117_2702; 3-hydroxyacyl-[acyl-carrier-protein] dehydratase: Sbal117_1570.
12) trans-Oct-2-enoyl-[acp] => Octanoyl-[acp]. Octanoyl-[acp] + NAD+ <=> trans-Oct-2-enoyl-[acp] + NADH + H+ (R04958, EC 1.3.1.9). Catalysed by enoyl-[acyl-carrier protein] reductase / trans-2-enoyl-CoA reductase (NAD+): Sbal117_1723.
13) Octanoyl-[acp] + Malonyl-[acyl-carrier protein] => 3-Oxodecanoyl-[acp]. Octanoyl-[acp] + Malonyl-[acyl-carrier protein] <=> 3-Oxodecanoyl-[acp] + CO2 + Acyl-carrier protein (R04960, EC 2.3.1.179, 2.3.1.41). Catalysed by 3-oxoacyl-[acyl-carrier-protein] synthase I: Sbal117_0433, Sbal117_2882; 3-oxoacyl-[acyl-carrier-protein] synthase II: Sbal117_0430, Sbal117_1834.
14) 3-Oxodecanoyl-[acp] => (3R)-3-Hydroxydecanoyl-[acyl-carrier protein]. (3R)-3-Hydroxydecanoyl-[acyl-carrier protein] + NADP+ <=> 3-Oxodecanoyl-[acp] + NADPH (R04534, EC 1.1.1.100). Catalysed by 3-oxoacyl-[acyl-carrier protein] reductase: Sbal117_0157, Sbal117_0431, Sbal117_1611, Sbal117_1832, Sbal117_3099.
15) (3R)-3-Hydroxydecanoyl-[acyl-carrier protein] => trans-Dec-2-enoyl-[acp]. (3R)-3-Hydroxydecanoyl-[acyl-carrier protein] <=> trans-Dec-2-enoyl-[acp] + H2O (R04535, EC 4.2.1.59). Catalysed by 3-hydroxyacyl-[acyl-carrier protein] dehydratase / trans-2-decenoyl-[acyl-carrier protein] isomerase: Sbal117_2702; 3-hydroxyacyl-[acyl-carrier-protein] dehydratase: Sbal117_1570.
16) trans-Dec-2-enoyl-[acp] => Decanoyl-[acp]. Decanoyl-[acp] + NAD+ <=> trans-Dec-2-enoyl-[acp] + NADH + H+ (R04961, EC 1.3.1.9). Catalysed by enoyl-[acyl-carrier protein] reductase / trans-2-enoyl-CoA reductase (NAD+): Sbal117_1723.
17) Decanoyl-[acp] + Malonyl-[acyl-carrier protein] => 3-Oxododecanoyl-[acp]. Decanoyl-[acp] + Malonyl-[acyl-carrier protein] <=> 3-Oxododecanoyl-[acp] + CO2 + Acyl-carrier protein (R04963, EC 2.3.1.179, 2.3.1.41). Catalysed by 3-oxoacyl-[acyl-carrier-protein] synthase I: Sbal117_0433, Sbal117_2882; 3-oxoacyl-[acyl-carrier-protein] synthase II: Sbal117_0430, Sbal117_1834.
18) 3-Oxododecanoyl-[acp] => (3R)-3-Hydroxydodecanoyl-[acyl-carrier protein]. (3R)-3-Hydroxydodecanoyl-[acyl-carrier protein] + NADP+ <=> 3-Oxododecanoyl-[acp] + NADPH + H+ (R04964, EC 1.1.1.100). Catalysed by 3-oxoacyl-[acyl-carrier protein] reductase: Sbal117_0157, Sbal117_0431, Sbal117_1611, Sbal117_1832, Sbal117_3099.
19) (3R)-3-Hydroxydodecanoyl-[acyl-carrier protein] => trans-Dodec-2-enoyl-[acp]. (3R)-3-Hydroxydodecanoyl-[acyl-carrier protein] <=> trans-Dodec-2-enoyl-[acp] + H2O (R04965, EC 4.2.1.59). Catalysed by 3-hydroxyacyl-[acyl-carrier protein] dehydratase / trans-2-decenoyl-[acyl-carrier protein] isomerase: Sbal117_2702; 3-hydroxyacyl-[acyl-carrier-protein] dehydratase: Sbal117_1570.
20) trans-Dodec-2-enoyl-[acp] => Dodecanoyl-[acyl-carrier protein]. Dodecanoyl-[acyl-carrier protein] + NAD+ <=> trans-Dodec-2-enoyl-[acp] + NADH + H+ (R04724, EC 1.3.1.9). Catalysed by enoyl-[acyl-carrier protein] reductase / trans-2-enoyl-CoA reductase (NAD+): Sbal117_1723.
21) Dodecanoyl-[acyl-carrier protein] + Malonyl-[acyl-carrier protein] => 3-Oxotetradecanoyl-[acp]. Dodecanoyl-[acyl-carrier protein] + Malonyl-[acyl-carrier protein] <=> 3-Oxotetradecanoyl-[acp] + CO2 + Acyl-carrier protein (R04726, EC 2.3.1.179, 2.3.1.41). Catalysed by 3-oxoacyl-[acyl-carrier-protein] synthase I: Sbal117_0433, Sbal117_2882; 3-oxoacyl-[acyl-carrier-protein] synthase II: Sbal117_0430, Sbal117_1834.
22) 3-Oxotetradecanoyl-[acp] => (3R)-3-Hydroxytetradecanoyl-[acyl-carrier protein]. (3R)-3-Hydroxytetradecanoyl-[acyl-carrier protein] + NADP+ <=> 3-Oxotetradecanoyl-[acp] + NADPH + H+ (R04566, EC 1.1.1.100). Catalysed by 3-oxoacyl-[acyl-carrier protein] reductase: Sbal117_0157, Sbal117_0431, Sbal117_1611, Sbal117_1832, Sbal117_3099.
23) (3R)-3-Hydroxytetradecanoyl-[acyl-carrier protein] => trans-Tetradec-2-enoyl-[acp]. (3R)-3-Hydroxytetradecanoyl-[acyl-carrier protein] <=> trans-Tetradec-2-enoyl-[acp] + H2O (R04568, EC 4.2.1.59). Catalysed by 3-hydroxyacyl-[acyl-carrier protein] dehydratase / trans-2-decenoyl-[acyl-carrier protein] isomerase: Sbal117_2702; 3-hydroxyacyl-[acyl-carrier-protein] dehydratase: Sbal117_1570.
24) trans-Tetradec-2-enoyl-[acp] => Tetradecanoyl-[acp]. Tetradecanoyl-[acp] + NAD+ <=> trans-Tetradec-2-enoyl-[acp] + NADH + H+ (R04966, EC 1.3.1.9). Catalysed by enoyl-[acyl-carrier protein] reductase / trans-2-enoyl-CoA reductase (NAD+): Sbal117_1723.
25) Tetradecanoyl-[acp] + Malonyl-[acyl-carrier protein] => 3-Oxohexadecanoyl-[acp]. Tetradecanoyl-[acp] + Malonyl-[acyl-carrier protein] <=> 3-Oxohexadecanoyl-[acp] + CO2 + Acyl-carrier protein (R04968, EC 2.3.1.179, 2.3.1.41). Catalysed by 3-oxoacyl-[acyl-carrier-protein] synthase I: Sbal117_0433, Sbal117_2882; 3-oxoacyl-[acyl-carrier-protein] synthase II: Sbal117_0430, Sbal117_1834.
26) 3-Oxohexadecanoyl-[acp] => (3R)-3-Hydroxypalmitoyl-[acyl-carrier protein]. (3R)-3-Hydroxypalmitoyl-[acyl-carrier protein] + NADP+ <=> 3-Oxohexadecanoyl-[acp] + NADPH + H+ (R04543, EC 1.1.1.100). Catalysed by 3-oxoacyl-[acyl-carrier protein] reductase: Sbal117_0157, Sbal117_0431, Sbal117_1611, Sbal117_1832, Sbal117_3099.
27) (3R)-3-Hydroxypalmitoyl-[acyl-carrier protein] => trans-Hexadec-2-enoyl-[acp]. (3R)-3-Hydroxypalmitoyl-[acyl-carrier protein] <=> trans-Hexadec-2-enoyl-[acp] + H2O (R04544, EC 4.2.1.59). Catalysed by 3-hydroxyacyl-[acyl-carrier protein] dehydratase / trans-2-decenoyl-[acyl-carrier protein] isomerase: Sbal117_2702; 3-hydroxyacyl-[acyl-carrier-protein] dehydratase: Sbal117_1570.
28) trans-Hexadec-2-enoyl-[acp] => Hexadecanoyl-[acp]. Hexadecanoyl-[acp] + NAD+ <=> trans-Hexadec-2-enoyl-[acp] + NADH + H+ (R04969, EC 1.3.1.9). Catalysed by enoyl-[acyl-carrier protein] reductase / trans-2-enoyl-CoA reductase (NAD+): Sbal117_1723.

beta-Oxidation (module M00087, complete in this genome):
1) Palmitoyl-CoA => trans-Hexadec-2-enoyl-CoA. Palmitoyl-CoA + FAD <=> trans-Hexadec-2-enoyl-CoA + FADH2 (R01279, EC 1.3.99.-). Catalysed by acyl-CoA dehydrogenase: Sbal117_2367, Sbal117_2432.
2) trans-Hexadec-2-enoyl-CoA <=> (S)-3-Hydroxyhexadecanoyl-CoA. (S)-3-Hydroxyhexadecanoyl-CoA <=> trans-Hexadec-2-enoyl-CoA + H2O (R04738, EC 4.2.1.17). Catalysed by 3-hydroxyacyl-CoA dehydrogenase / enoyl-CoA hydratase / 3-hydroxybutyryl-CoA epimerase: Sbal117_2899; 3-hydroxyacyl-CoA dehydrogenase / enoyl-CoA hydratase / 3-hydroxybutyryl-CoA epimerase / enoyl-CoA isomerase: Sbal117_0021.
3) (S)-3-Hydroxyhexadecanoyl-CoA <=> 3-Oxopalmitoyl-CoA. (S)-3-Hydroxyhexadecanoyl-CoA + NAD+ <=> 3-Oxopalmitoyl-CoA + NADH + H+ (R04737, EC 1.1.1.35). Catalysed by 3-hydroxyacyl-CoA dehydrogenase / enoyl-CoA hydratase / 3-hydroxybutyryl-CoA epimerase: Sbal117_2899; 3-hydroxyacyl-CoA dehydrogenase / enoyl-CoA hydratase / 3-hydroxybutyryl-CoA epimerase / enoyl-CoA isomerase: Sbal117_0021.
4) 3-Oxopalmitoyl-CoA <=> Tetradecanoyl-CoA + Acetyl-CoA. Tetradecanoyl-CoA + Acetyl-CoA <=> CoA + 3-Oxopalmitoyl-CoA (R03991, EC 2.3.1.16). Catalysed by acetyl-CoA acyltransferase: Sbal117_0020, Sbal117_2900.
5) Tetradecanoyl-CoA => trans-Tetradec-2-enoyl-CoA. Tetradecanoyl-CoA + FAD <=> trans-Tetradec-2-enoyl-CoA + FADH2 (R03990, EC 1.3.99.-). Catalysed by acyl-CoA dehydrogenase: Sbal117_2367, Sbal117_2432.
6) trans-Tetradec-2-enoyl-CoA <=> (S)-3-Hydroxytetradecanoyl-CoA. (S)-3-Hydroxytetradecanoyl-CoA <=> trans-Tetradec-2-enoyl-CoA + H2O (R04740, EC 4.2.1.17). Catalysed by 3-hydroxyacyl-CoA dehydrogenase / enoyl-CoA hydratase / 3-hydroxybutyryl-CoA epimerase: Sbal117_2899; 3-hydroxyacyl-CoA dehydrogenase / enoyl-CoA hydratase / 3-hydroxybutyryl-CoA epimerase / enoyl-CoA isomerase: Sbal117_0021.
7) (S)-3-Hydroxytetradecanoyl-CoA <=> 3-Oxotetradecanoyl-CoA. (S)-3-Hydroxytetradecanoyl-CoA + NAD+ <=> 3-Oxotetradecanoyl-CoA + NADH (R04739, EC 1.1.1.35). Catalysed by 3-hydroxyacyl-CoA dehydrogenase / enoyl-CoA hydratase / 3-hydroxybutyryl-CoA epimerase: Sbal117_2899; 3-hydroxyacyl-CoA dehydrogenase / enoyl-CoA hydratase / 3-hydroxybutyryl-CoA epimerase / enoyl-CoA isomerase: Sbal117_0021.
8) 3-Oxotetradecanoyl-CoA <=> Lauroyl-CoA + Acetyl-CoA. Lauroyl-CoA + Acetyl-CoA <=> CoA + 3-Oxotetradecanoyl-CoA (R03858, EC 2.3.1.16). Catalysed by acetyl-CoA acyltransferase: Sbal117_0020, Sbal117_2900.
9) Lauroyl-CoA => 2-trans-Dodecenoyl-CoA. Lauroyl-CoA + FAD <=> 2-trans-Dodecenoyl-CoA + FADH2 (R03857, EC 1.3.99.-). Catalysed by acyl-CoA dehydrogenase: Sbal117_2367, Sbal117_2432.
10) 2-trans-Dodecenoyl-CoA <=> (S)-3-Hydroxydodecanoyl-CoA. (S)-3-Hydroxydodecanoyl-CoA <=> 2-trans-Dodecenoyl-CoA + H2O (R04170, EC 4.2.1.17). Catalysed by 3-hydroxyacyl-CoA dehydrogenase / enoyl-CoA hydratase / 3-hydroxybutyryl-CoA epimerase: Sbal117_2899; 3-hydroxyacyl-CoA dehydrogenase / enoyl-CoA hydratase / 3-hydroxybutyryl-CoA epimerase / enoyl-CoA isomerase: Sbal117_0021.
11) (S)-3-Hydroxydodecanoyl-CoA <=> 3-Oxododecanoyl-CoA. (S)-3-Hydroxydodecanoyl-CoA + NAD+ <=> 3-Oxododecanoyl-CoA + NADH + H+ (R04741, EC 1.1.1.35). Catalysed by 3-hydroxyacyl-CoA dehydrogenase / enoyl-CoA hydratase / 3-hydroxybutyryl-CoA epimerase: Sbal117_2899; 3-hydroxyacyl-CoA dehydrogenase / enoyl-CoA hydratase / 3-hydroxybutyryl-CoA epimerase / enoyl-CoA isomerase: Sbal117_0021.
12) 3-Oxododecanoyl-CoA <=> Decanoyl-CoA + Acetyl-CoA. Decanoyl-CoA + Acetyl-CoA <=> CoA + 3-Oxododecanoyl-CoA (R04742, EC 2.3.1.16). Catalysed by acetyl-CoA acyltransferase: Sbal117_0020, Sbal117_2900.
13) Decanoyl-CoA => trans-Dec-2-enoyl-CoA. Decanoyl-CoA + FAD <=> trans-Dec-2-enoyl-CoA + FADH2 (R04754, EC 1.3.99.-). Catalysed by acyl-CoA dehydrogenase: Sbal117_2367, Sbal117_2432.
14) trans-Dec-2-enoyl-CoA <=> (S)-Hydroxydecanoyl-CoA. (S)-Hydroxydecanoyl-CoA <=> trans-Dec-2-enoyl-CoA + H2O (R04744, EC 4.2.1.17). Catalysed by 3-hydroxyacyl-CoA dehydrogenase / enoyl-CoA hydratase / 3-hydroxybutyryl-CoA epimerase: Sbal117_2899; 3-hydroxyacyl-CoA dehydrogenase / enoyl-CoA hydratase / 3-hydroxybutyryl-CoA epimerase / enoyl-CoA isomerase: Sbal117_0021.
15) (S)-Hydroxydecanoyl-CoA <=> 3-Oxodecanoyl-CoA. Reaction R04743.
16) 3-Oxodecanoyl-CoA <=> Octanoyl-CoA + Acetyl-CoA. Octanoyl-CoA + Acetyl-CoA <=> CoA + 3-Oxodecanoyl-CoA (R03778, EC 2.3.1.16). Catalysed by acetyl-CoA acyltransferase: Sbal117_0020, Sbal117_2900.
17) Octanoyl-CoA => trans-Oct-2-enoyl-CoA. Octanoyl-CoA + FAD <=> trans-Oct-2-enoyl-CoA + FADH2 (R03777, EC 1.3.99.-). Catalysed by acyl-CoA dehydrogenase: Sbal117_2367, Sbal117_2432.
18) trans-Oct-2-enoyl-CoA <=> (S)-3-Hydroxyoctanoyl-CoA. (S)-3-Hydroxyoctanoyl-CoA <=> trans-Oct-2-enoyl-CoA + H2O (R04746, EC 4.2.1.17). Catalysed by 3-hydroxyacyl-CoA dehydrogenase / enoyl-CoA hydratase / 3-hydroxybutyryl-CoA epimerase: Sbal117_2899; 3-hydroxyacyl-CoA dehydrogenase / enoyl-CoA hydratase / 3-hydroxybutyryl-CoA epimerase / enoyl-CoA isomerase: Sbal117_0021.
19) (S)-3-Hydroxyoctanoyl-CoA <=> 3-Oxooctanoyl-CoA. (S)-3-Hydroxyoctanoyl-CoA + NAD+ <=> 3-Oxooctanoyl-CoA + NADH + H+ (R04745, EC 1.1.1.35). Catalysed by 3-hydroxyacyl-CoA dehydrogenase / enoyl-CoA hydratase / 3-hydroxybutyryl-CoA epimerase: Sbal117_2899; 3-hydroxyacyl-CoA dehydrogenase / enoyl-CoA hydratase / 3-hydroxybutyryl-CoA epimerase / enoyl-CoA isomerase: Sbal117_0021.
20) 3-Oxooctanoyl-CoA <=> Hexanoyl-CoA + Acetyl-CoA. Hexanoyl-CoA + Acetyl-CoA <=> CoA + 3-Oxooctanoyl-CoA (R04747, EC 2.3.1.16). Catalysed by acetyl-CoA acyltransferase: Sbal117_0020, Sbal117_2900.
21) Hexanoyl-CoA => trans-Hex-2-enoyl-CoA. Hexanoyl-CoA + FAD <=> trans-Hex-2-enoyl-CoA + FADH2 (R04751, EC 1.3.99.-). Catalysed by acyl-CoA dehydrogenase: Sbal117_2367, Sbal117_2432.
22) trans-Hex-2-enoyl-CoA <=> (S)-Hydroxyhexanoyl-CoA. (S)-Hydroxyhexanoyl-CoA <=> trans-Hex-2-enoyl-CoA + H2O (R04749, EC 4.2.1.17). Catalysed by 3-hydroxyacyl-CoA dehydrogenase / enoyl-CoA hydratase / 3-hydroxybutyryl-CoA epimerase: Sbal117_2899; 3-hydroxyacyl-CoA dehydrogenase / enoyl-CoA hydratase / 3-hydroxybutyryl-CoA epimerase / enoyl-CoA isomerase: Sbal117_0021.
23) (S)-Hydroxyhexanoyl-CoA <=> 3-Oxohexanoyl-CoA. (S)-Hydroxyhexanoyl-CoA + NAD+ <=> 3-Oxohexanoyl-CoA + NADH + H+ (R04748, EC 1.1.1.35). Catalysed by 3-hydroxyacyl-CoA dehydrogenase / enoyl-CoA hydratase / 3-hydroxybutyryl-CoA epimerase: Sbal117_2899; 3-hydroxyacyl-CoA dehydrogenase / enoyl-CoA hydratase / 3-hydroxybutyryl-CoA epimerase / enoyl-CoA isomerase: Sbal117_0021.
24) 3-Oxohexanoyl-CoA <=> Butanoyl-CoA + Acetyl-CoA. Acetyl-CoA + Butanoyl-CoA <=> CoA + 3-Oxohexanoyl-CoA (R01177, EC 2.3.1.16, 2.3.1.9). Catalysed by acetyl-CoA C-acetyltransferase: Sbal117_1605; acetyl-CoA acyltransferase: Sbal117_0020, Sbal117_2900.
25) Butanoyl-CoA <=> Crotonoyl-CoA. Butanoyl-CoA + FAD <=> FADH2 + Crotonoyl-CoA (R01175, EC 1.3.99.-). Catalysed by acyl-CoA dehydrogenase: Sbal117_2367, Sbal117_2432.
26) Crotonoyl-CoA <=> (S)-3-Hydroxybutanoyl-CoA. (S)-3-Hydroxybutanoyl-CoA <=> Crotonoyl-CoA + H2O (R03026, EC 4.2.1.17). Catalysed by 3-hydroxyacyl-CoA dehydrogenase / enoyl-CoA hydratase / 3-hydroxybutyryl-CoA epimerase: Sbal117_2899; 3-hydroxyacyl-CoA dehydrogenase / enoyl-CoA hydratase / 3-hydroxybutyryl-CoA epimerase / enoyl-CoA isomerase: Sbal117_0021.
27) (S)-3-Hydroxybutanoyl-CoA <=> Acetoacetyl-CoA. (S)-3-Hydroxybutanoyl-CoA + NAD+ <=> Acetoacetyl-CoA + NADH + H+ (R01975, EC 1.1.1.35). Catalysed by 3-hydroxyacyl-CoA dehydrogenase / enoyl-CoA hydratase / 3-hydroxybutyryl-CoA epimerase: Sbal117_2899; 3-hydroxyacyl-CoA dehydrogenase / enoyl-CoA hydratase / 3-hydroxybutyryl-CoA epimerase / enoyl-CoA isomerase: Sbal117_0021.
28) Acetoacetyl-CoA <=> Acetyl-CoA. 2 Acetyl-CoA <=> CoA + Acetoacetyl-CoA (R00238, EC 2.3.1.16, 2.3.1.9). Catalysed by acetyl-CoA C-acetyltransferase: Sbal117_1605; acetyl-CoA acyltransferase: Sbal117_0020, Sbal117_2900.

Fatty acid biosynthesis, initiation (module M00082, partly present):
1) Acetyl-CoA => Malonyl-CoA. ATP + Acetyl-CoA + HCO3- <=> ADP + Orthophosphate + Malonyl-CoA (R00742, EC 6.4.1.2). Catalysed by acetyl-CoA carboxylase biotin carboxyl carrier protein: Sbal117_0572.
2) Malonyl-CoA => Malonyl-[acyl-carrier protein]. Malonyl-CoA + Acyl-carrier protein <=> CoA + Malonyl-[acyl-carrier protein] (R01626, EC 2.3.1.39). Catalysed by [acyl-carrier-protein] S-malonyltransferase: Sbal117_1831.
3) From the substrate of step 1: Acetyl-CoA => Acetyl-[acyl-carrier protein]. Reaction R01624.
4) Acetyl-[acyl-carrier protein] + Malonyl-[acyl-carrier protein] => Acetoacetyl-[acp]. Reaction R04355 (Sbal117_0433, Sbal117_2882, Sbal117_0430, Sbal117_1834), as in step 1 of module M00083.
  Alternative to steps 3-4: Acetyl-CoA + Malonyl-[acyl-carrier protein] => Acetoacetyl-[acp]. Acetyl-CoA + Malonyl-[acyl-carrier protein] <=> Acetoacetyl-[acp] + CoA + CO2 (R10707, EC 2.3.1.180). Catalysed by 3-oxoacyl-[acyl-carrier-protein] synthase III: Sbal117_1830, Sbal117_2771.

Further reactions:
  Hexadecanoic acid => Palmitoyl-CoA. ATP + Hexadecanoic acid + CoA <=> AMP + Palmitoyl-CoA + Diphosphate (R01280, EC 6.2.1.3). Catalysed by long-chain-fatty-acid---CoA ligase: Sbal117_0454, Sbal117_1055, Sbal117_1982, Sbal117_4443.
  Hexadecanoyl-[acp] => 3-Oxostearoyl-[acp]. Hexadecanoyl-[acp] + Malonyl-[acyl-carrier protein] <=> 3-Oxostearoyl-[acp] + Acyl-carrier protein + CO2 (R07762, EC 2.3.1.179, 2.3.1.41). Catalysed by 3-oxoacyl-[acyl-carrier-protein] synthase I: Sbal117_0433, Sbal117_2882; 3-oxoacyl-[acyl-carrier-protein] synthase II: Sbal117_0430, Sbal117_1834.
  3-Oxostearoyl-[acp] => (3R)-3-Hydroxyoctadecanoyl-[acyl-carrier protein]. 3-Oxostearoyl-[acp] + NADPH + H+ <=> (3R)-3-Hydroxyoctadecanoyl-[acyl-carrier protein] + NADP+ (R07763, EC 1.1.1.100). Catalysed by 3-oxoacyl-[acyl-carrier protein] reductase: Sbal117_0157, Sbal117_0431, Sbal117_1611, Sbal117_1832, Sbal117_3099.
  (3R)-3-Hydroxyoctadecanoyl-[acyl-carrier protein] => (2E)-Octadecenoyl-[acp]. (3R)-3-Hydroxyoctadecanoyl-[acyl-carrier protein] <=> (2E)-Octadecenoyl-[acp] + H2O (R07764, EC 2.3.1.-, 4.2.1.-). Catalysed by 3-hydroxyacyl-[acyl-carrier-protein] dehydratase: Sbal117_1570.
  Links Stearoyl-CoA and Oleoyl-CoA. Stearoyl-CoA + 2 Ferrocytochrome b5 + Oxygen + 2 H+ <=> Oleoyl-CoA + 2 Ferricytochrome b5 + 2 H2O (R02222, EC 1.14.19.1). Catalysed by stearoyl-CoA desaturase (Delta-9 desaturase): Sbal117_4349.

Modules complete in this genome:
  beta-Oxidation, acyl-CoA synthesis (M00086)
  Fatty acid biosynthesis, elongation (M00083)
  beta-Oxidation (M00087)

Related pathways:
  Citrate cycle (TCA cycle)
